One subsystem of new_model_v2 (LewisLabUCSD/celegans_reconciliation), a genome-scale metabolic model of an organism or community that the file does not name: 4 reactions and 55 genes.

1. NADH dehydrogenase (ubiquinone 9), EC 1.6.5.3
   NADH [mitochondrion] + 5 H+ [mitochondrion] + Ubiquinone-9 [mitochondrion] => 4 H+ [cytosol] + NAD+ [mitochondrion] + ubiquinol-9 [mitochondrion]
   Genes: K04G7.4 and Y53G8AL.2 and F22D6.4 and Y63D3A.7 and T20H4.5 and C16A3.5 and Y56A3A.19 and T26A5.3 and C18E9.4 and Y54F10AM.5 and B0491.5 and F16B4.6 and Y54E10BL.5 and Y71H2AM.4 and Y57G11C.12 and ZK973.10 and F59C6.5 and Y45G12B.1 and W01A8.4 and ND6 and ND5 and ND4 and ND4L and ND3 and ND2 and ND1 and F53F4.10 and K09A9.5 and W10D5.2 and C34B2.8 and C09H10.3 and D2030.4 and F44G4.2 and Y94H6A.8 and C50B8.3 and C33A12.1

2. NADH dehydrogenase (ubiquinone 8), EC 1.6.5.3
   NADH [mitochondrion] + 5 H+ [mitochondrion] + Ubiquinone-8 [mitochondrion] => 4 H+ [cytosol] + NAD+ [mitochondrion] + ubiquinol-8 [mitochondrion]
   Genes: K04G7.4 and Y53G8AL.2 and F22D6.4 and Y63D3A.7 and T20H4.5 and C16A3.5 and Y56A3A.19 and T26A5.3 and C18E9.4 and Y54F10AM.5 and B0491.5 and F16B4.6 and Y54E10BL.5 and Y71H2AM.4 and Y57G11C.12 and ZK973.10 and F59C6.5 and Y45G12B.1 and W01A8.4 and ND6 and ND5 and ND4 and ND4L and ND3 and ND2 and ND1 and F53F4.10 and K09A9.5 and W10D5.2 and C34B2.8 and C09H10.3 and D2030.4 and F44G4.2 and Y94H6A.8 and C50B8.3 and C33A12.1

3. Cytochrome-c oxidase, EC 1.9.3.1
   8 H+ [mitochondrion] + O2 [mitochondrion] + 4 reduced cytochrome c [mitochondrion] => 4 H+ [cytosol] + 2 H2O [mitochondrion] + 4 oxidized cytochrome c [mitochondrion]
   Genes: Y71H2AM.5 and Y37D8A.14 and W09C5.8 and F29C4.2 and F26E4.9 and F26E4.6 and COX3 and COX2 and COX1 and F54D8.2
   Note: LOCUS:_Y71H2AM.5

4. RXN909_10_m, EC 1.10.2.2
   2 H+ [mitochondrion] + ubiquinol-9 [mitochondrion] + 2 oxidized cytochrome c [mitochondrion] => 4 H+ [cytosol] + Ubiquinone-9 [mitochondrion] + 2 reduced cytochrome c [mitochondrion]
   Genes: F45H10.2 and T02H6.11 and T10B10.2 and F56D2.1 and C54G4.8 and MTCE.21 and F42G8.12 and T27E9.2 and R07E4.3
   Note: LOCUS:_F45H10.2

Genes: Y71H2AM.5, Y37D8A.14, W09C5.8, F29C4.2, F26E4.9, F26E4.6, COX3, COX2, COX1, F54D8.2, F45H10.2, T02H6.11, T10B10.2, F56D2.1, C54G4.8, MTCE.21, F42G8.12, T27E9.2, R07E4.3, K04G7.4, Y53G8AL.2, F22D6.4, Y63D3A.7, T20H4.5, C16A3.5, Y56A3A.19, T26A5.3, C18E9.4, Y54F10AM.5, B0491.5, F16B4.6, Y54E10BL.5, Y71H2AM.4, Y57G11C.12, ZK973.10, F59C6.5, Y45G12B.1, W01A8.4, ND6, ND5, ND4, ND4L, ND3, ND2, ND1, F53F4.10, K09A9.5, W10D5.2, C34B2.8, C09H10.3, D2030.4, F44G4.2, Y94H6A.8, C50B8.3, C33A12.1

Subsystem: aerobic respiration